One subsystem of Phycisphaera-mikurensis (paromita98/RECONSTRUCTION-OF-GENOME-SCALE-METABOLIC-MODEL), a genome-scale metabolic model of Phycisphaera mikurensis: 3 reactions and 1 gene.

reaction | equation | compartment | EC | gene rule | PMID
3-oxoadipate:NAD+ oxidoreductase | H+ + NADH + Maleylacetate => NAD + 3-Oxoadipate | cytosol | 1.3.1.32 | NC_017080_1_3040676_3042100 | -
3-oxoadipate:NADP+ oxidoreductase | H+ + NADPH + Maleylacetate => NADP + 3-Oxoadipate | cytosol | 1.3.1.32 | NC_017080_1_3040676_3042100 | -
maleylacetate reductase | H+ + NADH + 5-Methylmaleylacetate => NAD + 2-Methyl-3-oxoadipate | cytosol | 1.3.1.32 | NC_017080_1_3040676_3042100 | -

Subsystem: 4,5-dichlorocatechol degradation